pyruvate fermentation to butanoate in an organism or community that the file does not name
Subsystem of HS (PaulineGHG/aucomana), a genome-scale metabolic model of an organism or community that the file does not name. It holds 4 reactions and 10 genes.

reaction | equation | compartment | EC | gene rule | PMID
PYRUFLAVREDUCT-RXN: pyruvate oxidoreductase | 2 an oxidized ferredoxin [iron-sulfur] cluster + pyruvate + CoA <=> acetyl-CoA + CO2 + 2 a reduced ferredoxin [iron-sulfur] cluster + H+ | cytosol | - | CP000802_1_1097 | -
ACETYL-COA-ACETYLTRANSFER-RXN: acetyl-CoA C-acyltransferase FadI | 2 acetyl-CoA <=> CoA + acetoacetyl-CoA | cytosol | - | (CP000802_1_2355) or (CP000802_1_4068) or (CP000802_1_2482) or (CP000802_1_2986) or (CP000802_1_1479) | -
RXN-11662: fatty oxidation complex, alpha subunit FadJ | (S)-3-hydroxybutanoyl-CoA + NAD+ <=> acetoacetyl-CoA + NADH + H+ | cytosol | - | (CP000802_1_2481) or (CP000802_1_4069) or (CP000802_1_1477) | -
RXN-11667: (S)-3-hydroxybutanoyl-CoA dehydrogenase | (S)-3-hydroxybutanoyl-CoA <=> H2O + crotonyl-CoA | cytosol | - | (CP000802_1_4451) or (CP000802_1_2481) | -

Genes: CP000802_1_2355, CP000802_1_4068, CP000802_1_2482, CP000802_1_2986, CP000802_1_1479, CP000802_1_1097, CP000802_1_2481, CP000802_1_4069, CP000802_1_1477, CP000802_1_4451